Cardiolipin Biosynthesis CL(14:0/i-17:0/i-18:0/23:0) (SMP0203928)

Organism: Homo sapiens
Category: Metabolic

Summary
Cardiolipin (CL) is an important component of the inner mitochondrial membrane where it constitutes about 20% of the total lipid composition. It is essential for the optimal function of numerous enzymes that are involved in mitochondrial energy metabolism (Wikipedia). Cardiolipin biosynthesis occurs mainly in the mitochondria, but there also exists an alternative synthesis route for CDP-diacylglycerol that takes place in the endoplasmic reticulum. This second route may supplement this pathway. All membrane-localized enzymes are coloured dark green in the image. First, dihydroxyacetone phosphate (or glycerone phosphate) from glycolysis is used by the cytosolic enzyme glycerol-3-phosphate dehydrogenase [NAD(+)] to synthesize sn-glycerol 3-phosphate. Second, the mitochondrial outer membrane enzyme glycerol-3-phosphate acyltransferase esterifies an acyl-group to the sn-1 position of sn-glycerol 3-phosphate to form 1-acyl-sn-glycerol 3-phosphate (lysophosphatidic acid or LPA). Third, the enzyme 1-acyl-sn-glycerol-3-phosphate acyltransferase converts LPA into phosphatidic acid (PA or 1,2-diacyl-sn-glycerol 3-phosphate) by esterifying an acyl-group to the sn-2 position of the glycerol backbone. PA is then transferred to the inner mitochondrial membrane to continue cardiolipin synthesis. Fourth, magnesium-dependent phosphatidate cytidylyltransferase catalyzes the conversion of PA into CDP-diacylglycerol. Fifth, CDP-diacylglycerol--glycerol-3-phosphate 3-phosphatidyltransferase synthesizes phosphatidylglycerophosphate (PGP). Sixth, phosphatidylglycerophosphatase and protein-tyrosine phosphatase dephosphorylates PGP to form phosphatidylglycerol (PG). Last, cardiolipin synthase catalyzes the synthesis of cardiolipin by transferring a phosphatidyl group from a second CDP-diacylglycerol to PG. It requires a divalent metal cation cofactor.

References
PMID 16678169, PMID 21173190, PMID 22409430, PMID 16460752, PMID 24549054, PMID 7772607, PMID 14702039, PMID 17974005